Exchange and demand reactions in an organism or community that the file does not name
Subsystem of bg11-EX_photon_e478.046-control_2h_30Context_Model (extrevaro/e-merlin), a genome-scale metabolic model of an organism or community that the file does not name. It holds 19 reactions.

Boundary reactions, extracellular space, enters the system: Light.
Boundary reactions, extracellular space, both ways: Calcium; Co2+; H+; H2O; O2; CO2; Nitrate; Potassium; Sulfate; Phosphate; Molybdate; Iron (Fe3+); Fe2+; Sodium; Manganese; Magnesium; Copper; Zinc.